# Cardiolipin Biosynthesis CL(14:0/14:0/i-18:0/i-22:0) (SMP0199293)

Organism: Homo sapiens
Category: Metabolite Pathway / Metabolic

## Reactions among these elements
1. Dihydroxyacetone phosphate + NADH => Glycerol 3-phosphate + NAD; catalyst: Glycerol-3-phosphate dehydrogenase [NAD(+)], cytoplasmic (GPD1)
2. CDP-DG(14:0/14:0) + Glycerol 3-phosphate => PGP(14:0/14:0) + Cytidine monophosphate; catalyst: CDP-diacylglycerol--glycerol-3-phosphate 3-phosphatidyltransferase, mitochondrial
3. Tetradecanoyl-CoA  + Glycerol 3-phosphate => Coenzyme A + LysoPA(14:0/0:0); catalyst: Glycerol-3-phosphate acyltransferase (GPAM), glycerol-3-phosphate acyltransferase
4. LysoPA(14:0/0:0) + Tetradecanoyl-CoA  => Coenzyme A + PA(14:0/14:0); catalyst: 1-Acyl-sn-glycerol-3-phosphate acyltransferase epsilon

## Proteins
Glycerol-3-phosphate dehydrogenase [NAD(+)], cytoplasmic (GPD1, P21695); 1-Acyl-sn-glycerol-3-phosphate acyltransferase epsilon (AGPAT5, Q9NUQ2); Phosphatidate cytidylyltransferase 2 (CDS2, O95674); CDP-diacylglycerol--glycerol-3-phosphate 3-phosphatidyltransferase, mitochondrial (PGS1, Q32NB8); Phosphatidylglycerophosphatase and protein-tyrosine phosphatase 1 (PTPMT1, Q8WUK0); Cardiolipin synthase (CRLS1, Q9UJA2); Glycerol-3-phosphate acyltransferase

## Genes in the diagram
GPAM

## Metabolites
CDP-DG(14:0/14:0); CDP-DG(i-18:0/i-22:0); Coenzyme A; Cytidine monophosphate; Cytidine triphosphate; Dihydroxyacetone phosphate; Glycerol 3-phosphate; Hydrogen Ion; LysoPA(14:0/0:0); NAD; NADH; PA(14:0/14:0); PG(16:0/16:0); PGP(14:0/14:0); Phosphate; Pyrophosphate; Tetradecanoyl-CoA ; Water

## Description
Cardiolipin (CL) is an important component of the inner mitochondrial membrane where it constitutes about 20% of the total lipid composition. It is essential for the optimal function of numerous enzymes that are involved in mitochondrial energy metabolism (Wikipedia). Cardiolipin biosynthesis occurs mainly in the mitochondria, but there also exists an alternative synthesis route for CDP-diacylglycerol that takes place in the endoplasmic reticulum. This second route may supplement this pathway. All membrane-localized enzymes are coloured dark green in the image. First, dihydroxyacetone phosphate (or glycerone phosphate) from glycolysis is used by the cytosolic enzyme glycerol-3-phosphate dehydrogenase [NAD(+)] to synthesize sn-glycerol 3-phosphate. Second, the mitochondrial outer membrane enzyme glycerol-3-phosphate acyltransferase esterifies an acyl-group to the sn-1 position of sn-glycerol 3-phosphate to form 1-acyl-sn-glycerol 3-phosphate (lysophosphatidic acid or LPA). Third, the enzyme 1-acyl-sn-glycerol-3-phosphate acyltransferase converts LPA into phosphatidic acid (PA or 1,2-diacyl-sn-glycerol 3-phosphate) by esterifying an acyl-group to the sn-2 position of the glycerol backbone. PA is then transferred to the inner mitochondrial membrane to continue cardiolipin synthesis. Fourth, magnesium-dependent phosphatidate cytidylyltransferase catalyzes the conversion of PA into CDP-diacylglycerol. Fifth, CDP-diacylglycerol--glycerol-3-phosphate 3-phosphatidyltransferase synthesizes phosphatidylglycerophosphate (PGP). Sixth, phosphatidylglycerophosphatase and protein-tyrosine phosphatase dephosphorylates PGP to form phosphatidylglycerol (PG). Last, cardiolipin synthase catalyzes the synthesis of cardiolipin by transferring a phosphatidyl group from a second CDP-diacylglycerol to PG. It requires a divalent metal cation cofactor.

## References
PMID 16678169, PMID 21173190, PMID 22409430, PMID 18238778, PMID 16460752, PMID 24549054, PMID 7772607, PMID 14702039, PMID 17974005